# Triacylglycerol Degradation TG(16:0/22:1(13Z)/16:0) (SMP0012600, PW013463)

Organism: Arabidopsis thaliana
Category: Metabolite Pathway / Metabolic

## Summary
In higher plants, the primary seed storage reserve is triacylglycerol rather than carbohydrates. Thus, triacylglycerol degradation is an important pathway from which plants obtain energy for growth. First, triacylglycerol lipase, an enzyme localized to the oil body (storage vacuole) membrane, catalyzes the conversion of a triglyceride into a 1,2-diglyceride. Second, the predicted enzyme diglyceride lipase (coloured orange in the image) is theorized to catalyze the conversion of a 1,2-diglyceride iinto a 2-acylglycerol. Third, a 2-acylglycerol is spontaneously converted into a 1-monoglyceride. Fourth, acylhydrolase catalyzes the conversion of a 1-monoglyceride into glycerol. Fifth, glycerol kinase catalyzes the conversion of glycerol into glycerol 3-phosphate. Sixth, glycerol-3-phosphate dehydrogenase (coloured dark green in the image), localized to the mitochondrial inner membrane, catalyzes the conversion of glycerol 3-phosphate into glycerone phosphate.

## Reactions and transport
1. Water + TG(16:0/22:1(13Z)/16:0) => DG(16:0/22:1(13Z)/0:0) + Palmitic acid + Hydrogen Ion; enzyme: triacylglycerol lipase (SDP1); EC 3.1.1.3
2. DG(16:0/22:1(13Z)/0:0) + Water => Palmitic acid + MG(0:0/22:1(13Z)/0:0) + Hydrogen Ion; enzyme: diglyceride lipase (?); EC 3.1.1.34/3.1.1.79
3. MG(0:0/22:1(13Z)/0:0) => MG(22:1(13Z)/0:0/0:0); spontaneous
4. Water + MG(22:1(13Z)/0:0/0:0) => Glycerol + Hydrogen Ion + Erucic acid; enzyme: acylhydrolase (DSEL); EC 3.1.1.23
5. Glycerol + Adenosine triphosphate <=> Adenosine diphosphate + Hydrogen Ion + Glycerol 3-phosphate; enzyme: glycerol kinase (NHO1); EC 2.7.1.30
6. Transport: Glycerol 3-phosphate [Cytosol] => Glycerol 3-phosphate [Mitochondrial Inner Membrane]; transporter: glycerol 3-phosphate transporter (?)
7. Glycerol 3-phosphate + an electron-transfer quinone => Glycerone phosphate + electron-transfer quinol; enzyme: glycerol-3-phosphate dehydrogenase (SDP6); EC 1.1.5.3

## Linked pathways
diacylglycerol and triacylglycerol biosynthesis via TG(16:0/22:1(13Z)/16:0)

## Proteins
glycerol kinase (NHO1, Q9M8L4); acylhydrolase (DSEL, O49523); glycerol 3-phosphate transporter (?, Z0Z000); glycerol-3-phosphate dehydrogenase (SDP6, Q9SS48); diglyceride lipase (?, Z0Z000); triacylglycerol lipase (SDP1, Q9LZA6)

## Metabolites
Adenosine diphosphate; Adenosine triphosphate; DG(16:0/22:1(13Z)/0:0); Erucic acid; Glycerol; Glycerol 3-phosphate; Glycerone phosphate; Hydrogen Ion; MG(0:0/22:1(13Z)/0:0); MG(22:1(13Z)/0:0/0:0); Palmitic acid; TG(16:0/22:1(13Z)/16:0); Water; an electron-transfer quinone; electron-transfer quinol

## References
PMID 22303259, PMID 21477884, PMID 14756771, PMID 12586344, PMID 11130712, PMID 27862469, PMID 11130713